One subsystem of AGORA2 Escherichia coli 96 0939, a genome-scale metabolic model of Escherichia coli 96 0939, version 2.01: 3 reactions and 2 genes.

- CoA + 3-Oxoadipyl-CoA => Acetyl-CoA + Succinyl-CoA in the cytosol. 3-oxoadipyl-CoA thiolase (EC 2.3.1.174), no gene assigned.
- cis-1,2-dihydroxycyclohexa-3,5-diene-1-carboxylate + NAD+ => Catechol + CO2 + H+ + NADH in the cytosol. 1,2-dihydrodihydroxybenzoate dehydrogenase (EC 1.3.1.25), encoded by WP_000347633.1.
- Benzoylformate + H+ <=> Benzaldehyde + CO2 in the cytosol. benzoylformate carboxy-lyase, encoded by BE40_RS13850.

Subsystem: Benzoate degradation